Cardiolipin Biosynthesis CL(14:0/i-15:0/18:2(9Z,11Z)/24:0) (SMP0203366)

Organism: Homo sapiens
Category: Metabolic

Summary
Cardiolipin (CL) is an important component of the inner mitochondrial membrane where it constitutes about 20% of the total lipid composition. It is essential for the optimal function of numerous enzymes that are involved in mitochondrial energy metabolism (Wikipedia). Cardiolipin biosynthesis occurs mainly in the mitochondria, but there also exists an alternative synthesis route for CDP-diacylglycerol that takes place in the endoplasmic reticulum. This second route may supplement this pathway. All membrane-localized enzymes are coloured dark green in the image. First, dihydroxyacetone phosphate (or glycerone phosphate) from glycolysis is used by the cytosolic enzyme glycerol-3-phosphate dehydrogenase [NAD(+)] to synthesize sn-glycerol 3-phosphate. Second, the mitochondrial outer membrane enzyme glycerol-3-phosphate acyltransferase esterifies an acyl-group to the sn-1 position of sn-glycerol 3-phosphate to form 1-acyl-sn-glycerol 3-phosphate (lysophosphatidic acid or LPA). Third, the enzyme 1-acyl-sn-glycerol-3-phosphate acyltransferase converts LPA into phosphatidic acid (PA or 1,2-diacyl-sn-glycerol 3-phosphate) by esterifying an acyl-group to the sn-2 position of the glycerol backbone. PA is then transferred to the inner mitochondrial membrane to continue cardiolipin synthesis. Fourth, magnesium-dependent phosphatidate cytidylyltransferase catalyzes the conversion of PA into CDP-diacylglycerol. Fifth, CDP-diacylglycerol--glycerol-3-phosphate 3-phosphatidyltransferase synthesizes phosphatidylglycerophosphate (PGP). Sixth, phosphatidylglycerophosphatase and protein-tyrosine phosphatase dephosphorylates PGP to form phosphatidylglycerol (PG). Last, cardiolipin synthase catalyzes the synthesis of cardiolipin by transferring a phosphatidyl group from a second CDP-diacylglycerol to PG. It requires a divalent metal cation cofactor.

References
PMID 16678169, PMID 21173190, PMID 22409430, PMID 16460752, PMID 24549054, PMID 7772607, PMID 14702039, PMID 17974005